A KEGG organism pathway
Organism: Paenibacillus sabinae (Prokaryotes > Bacteria > Bacilli > Paenibacillus) (part 1 of 2)
Genes are placed on KEGG's reference pathway by orthology. The organism may not use every step.

## Reaction sequence 1
1) GTP => 2,5-Diamino-6-(5-phospho-D-ribosylamino)pyrimidin-4(3H)-one. GTP + 4 H2O <=> Formate + 2,5-Diamino-6-(5-phospho-D-ribosylamino)pyrimidin-4(3H)-one + 2 Orthophosphate (R00425, EC 3.5.4.25). Catalysed by GTP cyclohydrolase II: PSAB_13330; 3,4-dihydroxy 2-butanone 4-phosphate synthase / GTP cyclohydrolase II: PSAB_16150.
2) 2,5-Diamino-6-(5-phospho-D-ribosylamino)pyrimidin-4(3H)-one => 5-Amino-6-(5'-phosphoribosylamino)uracil. 2,5-Diamino-6-(5-phospho-D-ribosylamino)pyrimidin-4(3H)-one + H2O <=> 5-Amino-6-(5'-phosphoribosylamino)uracil + Ammonia (R03459, EC 3.5.4.26). Catalysed by diaminohydroxyphosphoribosylaminopyrimidine deaminase / 5-amino-6-(5-phosphoribosylamino)uracil reductase: PSAB_16160.
3) 5-Amino-6-(5'-phosphoribosylamino)uracil => 5-Amino-6-(5'-phospho-D-ribitylamino)uracil. 5-Amino-6-(5'-phospho-D-ribitylamino)uracil + NADP+ <=> 5-Amino-6-(5'-phosphoribosylamino)uracil + NADPH + H+ (R03458, EC 1.1.1.193). Catalysed by diaminohydroxyphosphoribosylaminopyrimidine deaminase / 5-amino-6-(5-phosphoribosylamino)uracil reductase: PSAB_16160.
4) 5-Amino-6-(5'-phospho-D-ribitylamino)uracil => 5-Amino-6-(1-D-ribitylamino)uracil. 5-Amino-6-(5'-phospho-D-ribitylamino)uracil + H2O <=> 5-Amino-6-(1-D-ribitylamino)uracil + Orthophosphate (R07280, EC 3.1.3.104). Catalysed by 5-amino-6-(5-phospho-D-ribitylamino)uracil phosphatase: PSAB_19770.
5) New starting compound: D-Ribulose 5-phosphate => L-3,4-Dihydroxybutan-2-one 4-phosphate. D-Ribulose 5-phosphate <=> L-3,4-Dihydroxybutan-2-one 4-phosphate + Formate (R07281, EC 4.1.99.12). Catalysed by 3,4-dihydroxy 2-butanone 4-phosphate synthase / GTP cyclohydrolase II: PSAB_16150.
6) 5-Amino-6-(1-D-ribitylamino)uracil + L-3,4-Dihydroxybutan-2-one 4-phosphate => 6,7-Dimethyl-8-(D-ribityl)lumazine. 5-Amino-6-(1-D-ribitylamino)uracil + L-3,4-Dihydroxybutan-2-one 4-phosphate <=> 6,7-Dimethyl-8-(D-ribityl)lumazine + 2 H2O + Orthophosphate (R04457, EC 2.5.1.78). Catalysed by 6,7-dimethyl-8-ribityllumazine synthase: PSAB_16145.
7) 6,7-Dimethyl-8-(D-ribityl)lumazine => Riboflavin. 2 6,7-Dimethyl-8-(D-ribityl)lumazine <=> Riboflavin + 5-Amino-6-(1-D-ribitylamino)uracil (R00066, EC 2.5.1.9). Catalysed by riboflavin synthase: PSAB_16155.
8) Riboflavin => FMN. ATP + Riboflavin <=> ADP + FMN (R00549, EC 2.7.1.26). Catalysed by riboflavin kinase / FMN adenylyltransferase: PSAB_14530.
9) FMN => FAD. ATP + FMN <=> Diphosphate + FAD (R00161, EC 2.7.7.2). Catalysed by riboflavin kinase / FMN adenylyltransferase: PSAB_14530.

## Reaction sequence 2
1) L-Glutamyl-tRNA(Glu) => (S)-4-Amino-5-oxopentanoate. L-Glutamyl-tRNA(Glu) + NADPH + H+ <=> (S)-4-Amino-5-oxopentanoate + tRNA(Glu) + NADP+ (R04109, EC 1.2.1.70). Catalysed by glutamyl-tRNA reductase: PSAB_18455.
2) (S)-4-Amino-5-oxopentanoate => 5-Aminolevulinate. 5-Aminolevulinate <=> (S)-4-Amino-5-oxopentanoate (R02272, EC 5.4.3.8). Catalysed by glutamate-1-semialdehyde 2,1-aminomutase: PSAB_02890, PSAB_18415.
3) 5-Aminolevulinate => Porphobilinogen. 2 5-Aminolevulinate <=> Porphobilinogen + 2 H2O (R00036, EC 4.2.1.24). Catalysed by porphobilinogen synthase: PSAB_18420.
4) Porphobilinogen => Hydroxymethylbilane. 4 Porphobilinogen + H2O <=> Hydroxymethylbilane + 4 Ammonia (R00084, EC 2.5.1.61). Catalysed by hydroxymethylbilane synthase: PSAB_18440.
5) Hydroxymethylbilane => Uroporphyrinogen III. Hydroxymethylbilane <=> Uroporphyrinogen III + H2O (R03165, EC 4.2.1.75). Catalysed by uroporphyrinogen-III synthase: hemD (PSAB_22755); uroporphyrinogen III methyltransferase / synthase: PSAB_18435.
6) Uroporphyrinogen III => Coproporphyrinogen III. Uroporphyrinogen III <=> Coproporphyrinogen III + 4 CO2 (R03197, EC 4.1.1.37). Catalysed by uroporphyrinogen decarboxylase: PSAB_05095, PSAB_09610.
7) Coproporphyrinogen III => Coproporphyrin III. Coproporphyrinogen III + 3 Oxygen <=> Coproporphyrin III + 3 Hydrogen peroxide (R04178, EC 1.3.3.15). Catalysed by protoporphyrinogen/coproporphyrinogen III oxidase: PSAB_09620.
8) Coproporphyrin III => Fe-coproporphyrin III. Fe-coproporphyrin III + 2 H+ <=> Coproporphyrin III + Fe2+ (R11329, EC 4.99.1.9). Catalysed by protoporphyrin/coproporphyrin ferrochelatase: PSAB_09615.
9) Fe-coproporphyrin III => Heme. Fe-coproporphyrin III + 2 Hydrogen peroxide <=> Heme + 2 CO2 + 4 H2O (R11522, EC 1.3.98.5). Catalysed by hydrogen peroxide-dependent heme synthase: PSAB_19360.

## Reaction sequence 3
1) L-Aspartate => Iminoaspartate. L-Aspartate + Oxygen <=> Iminoaspartate + Hydrogen peroxide (R00481, EC 1.4.3.16). Catalysed by L-aspartate oxidase: PSAB_00285. Alternatively: L-Aspartate + NAD+ <=> Iminoaspartate + NADH + H+ (R07410, EC 1.4.1.21). Catalysed by aspartate dehydrogenase: PSAB_06900. Alternatively: L-Aspartate + NADP+ <=> Iminoaspartate + NADPH + H+ (R07407, EC 1.4.1.21). Catalysed by aspartate dehydrogenase: PSAB_06900.
2) Iminoaspartate => Quinolinate. Quinolinate + 2 H2O + Orthophosphate <=> Iminoaspartate + Glycerone phosphate (R04292, EC 2.5.1.72). Catalysed by quinolinate synthase: PSAB_00280.
3) Quinolinate => Nicotinate D-ribonucleotide. Nicotinate D-ribonucleotide + Diphosphate + CO2 <=> Quinolinate + 5-Phospho-alpha-D-ribose 1-diphosphate (R03348, EC 2.4.2.19). Catalysed by nicotinate-nucleotide pyrophosphorylase (carboxylating): PSAB_00290.
4) Nicotinate D-ribonucleotide => Deamino-NAD+. ATP + Nicotinate D-ribonucleotide <=> Diphosphate + Deamino-NAD+ (R03005, EC 2.7.7.18). Catalysed by nicotinate-nucleotide adenylyltransferase: PSAB_07510.
5) Deamino-NAD+ => NAD+. ATP + Deamino-NAD+ + Ammonia <=> AMP + Diphosphate + NAD+ (R00189, EC 6.3.1.5). Catalysed by NAD+ synthase: PSAB_02740. Alternatively: ATP + Deamino-NAD+ + L-Glutamine + H2O <=> AMP + Diphosphate + NAD+ + L-Glutamate (R00257, EC 6.3.5.1). Catalysed by NAD+ synthase (glutamine-hydrolysing): nadE (PSAB_10475).

## Reaction sequence 4
1) UMP <=> UDP. ATP + UMP <=> ADP + UDP (R00158, EC 2.7.4.22). Catalysed by uridylate kinase: PSAB_14635.
2) UDP <=> UTP. ATP + UDP <=> ADP + UTP (R00156, EC 2.7.4.6). Catalysed by nucleoside-diphosphate kinase: ndk (PSAB_15885).
3) UTP => CTP. ATP + UTP + Ammonia <=> ADP + Orthophosphate + CTP (R00571, EC 6.3.4.2). Catalysed by CTP synthase: pyrG (PSAB_00520). Alternatively: ATP + UTP + L-Glutamine + H2O <=> ADP + Orthophosphate + CTP + L-Glutamate (R00573, EC 6.3.4.2). Catalysed by CTP synthase: pyrG.
4) CTP <=> CDP. ATP + CDP <=> ADP + CTP (R00570, EC 2.7.4.6). Catalysed by nucleoside-diphosphate kinase: ndk.

## Reaction sequence 5
1) L-Valine <=> 3-Methyl-2-oxobutanoic acid. L-Valine + 2-Oxoglutarate <=> 3-Methyl-2-oxobutanoic acid + L-Glutamate (R01214, EC 2.6.1.42). Catalysed by branched-chain amino acid aminotransferase: PSAB_18230.
2) 3-Methyl-2-oxobutanoic acid => 2-Dehydropantoate. 5,10-Methylenetetrahydrofolate + 3-Methyl-2-oxobutanoic acid + H2O <=> Tetrahydrofolate + 2-Dehydropantoate (R01226, EC 2.1.2.11). Catalysed by 3-methyl-2-oxobutanoate hydroxymethyltransferase: PSAB_15715.
3) 2-Dehydropantoate => (R)-Pantoate. (R)-Pantoate + NADP+ <=> 2-Dehydropantoate + NADPH + H+ (R02472, EC 1.1.1.169). Catalysed by 2-dehydropantoate 2-reductase: PSAB_03655, PSAB_17485.
4) New starting compound: L-Aspartate => beta-Alanine. L-Aspartate <=> beta-Alanine + CO2 (R00489, EC 4.1.1.11). Catalysed by aspartate 1-decarboxylase: PSAB_15705.
5) (R)-Pantoate + beta-Alanine => Pantothenate. ATP + (R)-Pantoate + beta-Alanine <=> AMP + Diphosphate + Pantothenate (R02473, EC 6.3.2.1). Catalysed by pantoate--beta-alanine ligase: PSAB_15710.

## Reaction sequence 6
1) Pantothenate => D-4'-Phosphopantothenate. ATP + Pantothenate <=> ADP + D-4'-Phosphopantothenate (R03018, EC 2.7.1.33). Catalysed by type III pantothenate kinase: PSAB_00295.
2) D-4'-Phosphopantothenate => (R)-4'-Phosphopantothenoyl-L-cysteine. CTP + D-4'-Phosphopantothenate + L-Cysteine <=> CMP + Diphosphate + (R)-4'-Phosphopantothenoyl-L-cysteine (R04231, EC 6.3.2.5). Catalysed by phosphopantothenoylcysteine decarboxylase / phosphopantothenate---cysteine ligase: PSAB_11105.
3) (R)-4'-Phosphopantothenoyl-L-cysteine => Pantetheine 4'-phosphate. (R)-4'-Phosphopantothenoyl-L-cysteine <=> Pantetheine 4'-phosphate + CO2 (R03269, EC 4.1.1.36). Catalysed by phosphopantothenoylcysteine decarboxylase / phosphopantothenate---cysteine ligase: PSAB_11105.
4) Pantetheine 4'-phosphate => Dephospho-CoA. ATP + Pantetheine 4'-phosphate <=> Diphosphate + Dephospho-CoA (R03035, EC 2.7.7.3). Catalysed by pantetheine-phosphate adenylyltransferase: PSAB_11855.
5) Dephospho-CoA => CoA. ATP + Dephospho-CoA <=> ADP + CoA (R00130, EC 2.7.1.24). Catalysed by dephospho-CoA kinase: PSAB_08710.

## Reaction sequence 7
1) GTP => (8S)-3',8-Cyclo-7,8-dihydroguanosine 5'-triphosphate. GTP + S-Adenosyl-L-methionine + Reduced acceptor <=> (8S)-3',8-Cyclo-7,8-dihydroguanosine 5'-triphosphate + 5'-Deoxyadenosine + L-Methionine + Acceptor (R09394, EC 4.1.99.22). Catalysed by GTP 3',8-cyclase: moaA (PSAB_06930), moaA (PSAB_11950), moaA (PSAB_22625).
2) (8S)-3',8-Cyclo-7,8-dihydroguanosine 5'-triphosphate => Precursor Z. (8S)-3',8-Cyclo-7,8-dihydroguanosine 5'-triphosphate + H2O <=> Precursor Z + Diphosphate (R11372, EC 4.6.1.17). Catalysed by cyclic pyranopterin monophosphate synthase: PSAB_05040.
3) Precursor Z => Molybdopterin. Precursor Z + 2 Thiocarboxy-[sulfur-carrier protein] <=> Molybdopterin + 2 Sulfur-carrier protein (R09395, EC 2.8.1.12). Catalysed by MoaE-MoaD fusion protein: PSAB_08420.
4) Molybdopterin => Adenylated molybdopterin. ATP + Molybdopterin <=> Diphosphate + Adenylated molybdopterin (R09726, EC 2.7.7.75). Catalysed by molybdopterin adenylyltransferase: PSAB_14260; molybdopterin adenylyltransferase: PSAB_05045.
5) Adenylated molybdopterin => Molybdoenzyme molybdenum cofactor. Adenylated molybdopterin + Molybdate <=> Molybdoenzyme molybdenum cofactor + AMP + H2O (R09735, EC 2.10.1.1). Catalysed by molybdopterin molybdotransferase: PSAB_13780.

## Reaction sequence 8
1) IMP => N6-(1,2-Dicarboxyethyl)-AMP. GTP + IMP + L-Aspartate <=> GDP + Orthophosphate + N6-(1,2-Dicarboxyethyl)-AMP (R01135, EC 6.3.4.4). Catalysed by adenylosuccinate synthase: PSAB_24060.
2) N6-(1,2-Dicarboxyethyl)-AMP => AMP. N6-(1,2-Dicarboxyethyl)-AMP <=> Fumarate + AMP (R01083, EC 4.3.2.2). Catalysed by adenylosuccinate lyase: PSAB_03065.
3) AMP => ADP. ATP + AMP <=> 2 ADP (R00127, EC 2.7.4.3). Catalysed by adenylate kinase: PSAB_21550.
4) ADP => ATP. ATP + NDP <=> ADP + Nucleoside triphosphate (R00331, EC 2.7.4.6). Catalysed by nucleoside-diphosphate kinase: ndk.

## Reaction sequence 9
1) Tetrahydrofolate => 5,10-Methylenetetrahydrofolate. 5,10-Methylenetetrahydrofolate + Glycine + H2O <=> Tetrahydrofolate + L-Serine (R00945, EC 2.1.2.1). Catalysed by glycine hydroxymethyltransferase: PSAB_22540.
2) 5,10-Methylenetetrahydrofolate <=> 5,10-Methenyltetrahydrofolate. 5,10-Methylenetetrahydrofolate + NADP+ <=> 5,10-Methenyltetrahydrofolate + NADPH (R01220, EC 1.5.1.5). Catalysed by methylenetetrahydrofolate dehydrogenase (NADP+) / methenyltetrahydrofolate cyclohydrolase: PSAB_16630.
3) 5,10-Methenyltetrahydrofolate <=> 10-Formyltetrahydrofolate. 5,10-Methenyltetrahydrofolate + H2O <=> 10-Formyltetrahydrofolate + H+ (R01655, EC 3.5.4.9). Catalysed by methylenetetrahydrofolate dehydrogenase (NADP+) / methenyltetrahydrofolate cyclohydrolase: PSAB_16630.
4) 10-Formyltetrahydrofolate => Tetrahydrofolate. Tetrahydrofolate + Formate + ATP <=> ADP + Orthophosphate + 10-Formyltetrahydrofolate (R00943, EC 6.3.4.3). Catalysed by formate--tetrahydrofolate ligase: PSAB_22715.

## Reaction sequence 10
1) Siroheme => 12,18-Didecarboxysiroheme. Siroheme <=> 12,18-Didecarboxysiroheme + 2 CO2 (R12000, EC 4.1.1.111). Catalysed by siroheme decarboxylase: PSAB_13040.
2) 12,18-Didecarboxysiroheme <=> Fe-coproporphyrin III (R12001). Catalysed by Fe-coproporphyrin III synthase: PSAB_13050.
3) Fe-coproporphyrin III => Heme. Fe-coproporphyrin III + 2 S-Adenosyl-L-methionine <=> Heme + 2 CO2 + 2 5'-Deoxyadenosine + 2 L-Methionine (R12002, EC 1.3.98.6). Catalysed by AdoMet-dependent heme synthase: PSAB_13045. Alternatively: Reaction R11522 (PSAB_19360), as in step 9 of reaction sequence 2.

## Reaction sequence 11
1) Octanoyl-[acp] => [Lipoyl-carrier protein E2]-N6-octanoyl-L-lysine. Octanoyl-[acp] + Lipoyl-carrier protein E2 <=> [Lipoyl-carrier protein E2]-N6-octanoyl-L-lysine + Acyl-carrier protein (R12427, EC 2.3.1.181). Catalysed by lipoyl(octanoyl) transferase: PSAB_16470.
2) [Lipoyl-carrier protein E2]-N6-octanoyl-L-lysine => Enzyme N6-(dihydrolipoyl)lysine. [Lipoyl-carrier protein E2]-N6-octanoyl-L-lysine + [Fe-S] cluster scaffold protein carrying a [4Fe-4S]2+ cluster + 2 S-Adenosyl-L-methionine + 2 Reduced [2Fe-2S] ferredoxin + 8 H+ <=> Enzyme N6-(dihydrolipoyl)lysine + [Fe-S] cluster scaffold protein + 2 Hydrogen sulfide + 4 Fe2+ + 2 L-Methionine + 2 5'-Deoxyadenosine + 2 Oxidized [2Fe-2S] ferredoxin (R12423, EC 2.8.1.8). Catalysed by lipoyl synthase: PSAB_19895.
3) From the substrate of step 1: Octanoyl-[acp] => [Glycine cleavage system H]-N6-octanoyl-L-lysine. Octanoyl-[acp] + Glycine cleavage system H <=> [Glycine cleavage system H]-N6-octanoyl-L-lysine + Acyl-carrier protein (R12428, EC 2.3.1.181). Catalysed by lipoyl(octanoyl) transferase: PSAB_16470.
4) [Glycine cleavage system H]-N6-octanoyl-L-lysine => Dihydrolipoylprotein. [Glycine cleavage system H]-N6-octanoyl-L-lysine + [Fe-S] cluster scaffold protein carrying a [4Fe-4S]2+ cluster + 2 S-Adenosyl-L-methionine + 2 Reduced [2Fe-2S] ferredoxin + 8 H+ <=> Dihydrolipoylprotein + [Fe-S] cluster scaffold protein + 2 Hydrogen sulfide + 4 Fe2+ + 2 L-Methionine + 2 5'-Deoxyadenosine + 2 Oxidized [2Fe-2S] ferredoxin (R12424, EC 2.8.1.8). Catalysed by lipoyl synthase: PSAB_19895.

## Reaction sequence 12
1) Uroporphyrinogen III => Precorrin 2. 2 S-Adenosyl-L-methionine + Uroporphyrinogen III <=> 2 S-Adenosyl-L-homocysteine + Precorrin 2 (R03194, EC 2.1.1.107). Catalysed by uroporphyrin-III C-methyltransferase: PSAB_11800; uroporphyrinogen III methyltransferase / synthase: PSAB_18435.
2) Precorrin 2 => Sirohydrochlorin. Precorrin 2 + NAD+ <=> Sirohydrochlorin + NADH + H+ (R03947, EC 1.3.1.76). Catalysed by precorrin-2 dehydrogenase: PSAB_18445.
3) Sirohydrochlorin => Cobalt-sirohydrochlorin. Sirohydrochlorin + Cobalt ion <=> Cobalt-sirohydrochlorin + 2 H+ (R05807, EC 4.99.1.3). Catalysed by sirohydrochlorin cobaltochelatase: PSAB_03285, PSAB_08890.
4) Cobalt-sirohydrochlorin => Cobalt-factor III. Cobalt-sirohydrochlorin + S-Adenosyl-L-methionine <=> Cobalt-factor III + S-Adenosyl-L-homocysteine (R05808, EC 2.1.1.151). Catalysed by precorrin-2/cobalt-factor-2 C20-methyltransferase: PSAB_08915.
5) Cobalt-factor III => Cobalt-precorrin 4. S-Adenosyl-L-methionine + Cobalt-factor III + Reduced acceptor <=> S-Adenosyl-L-homocysteine + Cobalt-precorrin 4 + Acceptor (R11580, EC 2.1.1.272). Catalysed by cobalt-factor III methyltransferase: PSAB_08885.
6) Cobalt-precorrin 4 => Cobalt-precorrin 5A. Cobalt-precorrin 4 + S-Adenosyl-L-methionine <=> Cobalt-precorrin 5A + S-Adenosyl-L-homocysteine (R05810, EC 2.1.1.271). Catalysed by precorrin-4/cobalt-precorrin-4 C11-methyltransferase: PSAB_08920.
7) Cobalt-precorrin 5A => Cobalt-precorrin 5B. Cobalt-precorrin 5A + H2O <=> Cobalt-precorrin 5B + Acetaldehyde (R07772, EC 3.7.1.12). Catalysed by cobalt-precorrin 5A hydrolase: PSAB_08925.
8) Cobalt-precorrin 5B => Cobalt-precorrin 6. Cobalt-precorrin 5B + S-Adenosyl-L-methionine <=> Cobalt-precorrin 6 + S-Adenosyl-L-homocysteine (R07773, EC 2.1.1.195). Catalysed by cobalt-precorrin-5B (C1)-methyltransferase: cbiD (PSAB_08905).
9) Cobalt-precorrin 6 => Cobalt-dihydro-precorrin 6. Cobalt-precorrin 6 + NADH + H+ <=> Cobalt-dihydro-precorrin 6 + NAD+ (R05812, EC 1.3.1.106). Catalysed by precorrin-6A/cobalt-precorrin-6A reductase: PSAB_08895.
10) Cobalt-dihydro-precorrin 6 => Cobalt-precorrin 7. Cobalt-dihydro-precorrin 6 + S-Adenosyl-L-methionine <=> Cobalt-precorrin 7 + S-Adenosyl-L-homocysteine + CO2 (R07774, EC 2.1.1.196). Catalysed by precorrin-6B C5,15-methyltransferase / cobalt-precorrin-6B C5,C15-methyltransferase: PSAB_08910.
11) Cobalt-precorrin 7 => Cobalt-precorrin 8. Cobalt-precorrin 7 + S-Adenosyl-L-methionine <=> Cobalt-precorrin 8 + S-Adenosyl-L-homocysteine (R07775, EC 2.1.1.289). Catalysed by precorrin-6B C5,15-methyltransferase / cobalt-precorrin-6B C5,C15-methyltransferase: PSAB_08910.
12) Cobalt-precorrin 8 <=> Cobyrinate (R05814, EC 5.4.99.60). Catalysed by precorrin-8X/cobalt-precorrin-8 methylmutase: PSAB_08900.
13) Cobyrinate => Cob(II)yrinate a,c diamide. Cobyrinate + 2 L-Glutamine + 2 ATP + 2 H2O <=> Cob(II)yrinate a,c diamide + 2 L-Glutamate + 2 ADP + 2 Orthophosphate (R05815, EC 6.3.5.11). Catalysed by cobyrinic acid a,c-diamide synthase: PSAB_08930.

## Reaction sequence 13 (genes listed for only part of it)
1) L-Glutamate => L-Glutamyl-tRNA(Glu). tRNA(Glu) + L-Glutamate + ATP <=> L-Glutamyl-tRNA(Glu) + Diphosphate + AMP (R05578, EC 6.1.1.17, 6.1.1.24). Catalysed by glutamyl-tRNA synthetase: PSAB_12030; nondiscriminating glutamyl-tRNA synthetase: PSAB_21780.
2) L-Glutamyl-tRNA(Glu) => (S)-4-Amino-5-oxopentanoate. Reaction R04109 (PSAB_18455), as in step 1 of reaction sequence 2.
3) (S)-4-Amino-5-oxopentanoate => 5-Aminolevulinate. Reaction R02272 (PSAB_02890, PSAB_18415), as in step 2 of reaction sequence 2.
4) 5-Aminolevulinate => Porphobilinogen. Reaction R00036 (PSAB_18420), as in step 3 of reaction sequence 2.
5) Porphobilinogen => Hydroxymethylbilane. Reaction R00084 (PSAB_18440), as in step 4 of reaction sequence 2.
6) Hydroxymethylbilane => Uroporphyrinogen III. Reaction R03165 (hemD, PSAB_18435), as in step 5 of reaction sequence 2.
7) Uroporphyrinogen III => Coproporphyrinogen III. Reaction R03197 (PSAB_05095, PSAB_09610), as in step 6 of reaction sequence 2.
8) Coproporphyrinogen III => Protoporphyrinogen IX. Reaction R03220 or R06895. No gene is listed for this step.
9) Protoporphyrinogen IX => Protoporphyrin. Protoporphyrinogen IX + 3 Oxygen <=> Protoporphyrin + 3 Hydrogen peroxide (R03222, EC 1.3.3.4). Catalysed by protoporphyrinogen/coproporphyrinogen III oxidase: PSAB_09620. Alternatively: Protoporphyrinogen IX + 3 Quinone <=> Protoporphyrin + 3 Hydroquinone (R09489, EC 1.3.5.3). Catalysed by menaquinone-dependent protoporphyrinogen oxidase: PSAB_13745.
10) Protoporphyrin => Heme. Protoporphyrin + Fe2+ <=> Heme + 2 H+ (R00310, EC 4.98.1.1). Catalysed by protoporphyrin/coproporphyrin ferrochelatase: PSAB_09615.

## Reaction sequence 14
1) Cob(II)yrinate a,c diamide => Adenosyl cobyrinate a,c diamide. 2 ATP + 2 Cob(II)yrinate a,c diamide + [Reduced NADPH---hemoprotein reductase] <=> 2 Triphosphate + 2 Adenosyl cobyrinate a,c diamide + [Oxidized NADPH---hemoprotein reductase] (R12184, EC 2.5.1.17). Catalysed by cob(I)alamin adenosyltransferase: PSAB_08090; cob(I)alamin adenosyltransferase: PSAB_08935.
2) Adenosyl cobyrinate a,c diamide => Adenosyl cobyrinate hexaamide. Adenosyl cobyrinate a,c diamide + 4 L-Glutamine + 4 ATP + 4 H2O <=> Adenosyl cobyrinate hexaamide + 4 L-Glutamate + 4 Orthophosphate + 4 ADP (R05225, EC 6.3.5.10). Catalysed by adenosylcobyric acid synthase: PSAB_08965.
3) Adenosyl cobyrinate hexaamide => Adenosyl cobinamide. ATP + Adenosyl cobyrinate hexaamide + (R)-1-Aminopropan-2-ol <=> ADP + Orthophosphate + Adenosyl cobinamide (R07302, EC 6.3.1.10). Catalysed by adenosylcobinamide-phosphate synthase: PSAB_08945.
4) Adenosyl cobinamide => Adenosyl cobinamide phosphate. Adenosyl cobinamide + ATP <=> Adenosyl cobinamide phosphate + ADP (R05221, EC 2.7.1.156). Catalysed by adenosylcobinamide kinase / adenosylcobinamide-phosphate guanylyltransferase: PSAB_08940. Alternatively: Adenosyl cobinamide + GTP <=> Adenosyl cobinamide phosphate + GDP (R06558, EC 2.7.1.156). Catalysed by adenosylcobinamide kinase / adenosylcobinamide-phosphate guanylyltransferase: PSAB_08940.
Alternative to steps 3-4: Adenosyl cobyrinate hexaamide => Adenosyl cobinamide phosphate. Adenosyl cobyrinate hexaamide + D-1-Aminopropan-2-ol O-phosphate + ATP <=> Adenosyl cobinamide phosphate + ADP + Orthophosphate (R06529, EC 6.3.1.10). Catalysed by adenosylcobinamide-phosphate synthase: PSAB_08945.
5) Adenosyl cobinamide phosphate => Adenosine-GDP-cobinamide. Adenosyl cobinamide phosphate + GTP <=> Adenosine-GDP-cobinamide + Diphosphate (R05222, EC 2.7.7.62). Catalysed by adenosylcobinamide kinase / adenosylcobinamide-phosphate guanylyltransferase: PSAB_08940.
6) New starting compound: Dimethylbenzimidazole => N1-(5-Phospho-alpha-D-ribosyl)-5,6-dimethylbenzimidazole. Nicotinate D-ribonucleotide + Dimethylbenzimidazole <=> Nicotinate + N1-(5-Phospho-alpha-D-ribosyl)-5,6-dimethylbenzimidazole + H+ (R04148, EC 2.4.2.21). Catalysed by nicotinate-nucleotide--dimethylbenzimidazole phosphoribosyltransferase: PSAB_08880.

The pathway described above: Biosynthesis of cofactors - Paenibacillus sabinae
KEGG pathway psab01240
Class: Pathway map
